Biosynthesis of cofactors - Enterobacter adelaidei (part 1 of 2)
KEGG pathway eax01240
Organism: Enterobacter adelaidei (Prokaryotes > Bacteria > Enterobacteria > Enterobacter)
The steps and any description are KEGG's general ones. This genome's genes are matched to them by orthology.
Only part of this genome's gene assignments is listed here.
Class: Pathway map

## Heme biosynthesis, plants and bacteria, glutamate => heme (module M00121, complete in this genome)
(1) L-Glutamate => L-Glutamyl-tRNA(Glu). tRNA(Glu) + L-Glutamate + ATP <=> L-Glutamyl-tRNA(Glu) + Diphosphate + AMP (R05578, EC 6.1.1.17). Catalysed by glutamyl-tRNA synthetase: gltX (AAHF05_16115).
(2) L-Glutamyl-tRNA(Glu) => (S)-4-Amino-5-oxopentanoate. L-Glutamyl-tRNA(Glu) + NADPH + H+ <=> (S)-4-Amino-5-oxopentanoate + tRNA(Glu) + NADP+ (R04109, EC 1.2.1.70). Catalysed by glutamyl-tRNA reductase: hemA (AAHF05_12520).
(3) (S)-4-Amino-5-oxopentanoate => 5-Aminolevulinate. 5-Aminolevulinate <=> (S)-4-Amino-5-oxopentanoate (R02272, EC 5.4.3.8). Catalysed by glutamate-1-semialdehyde 2,1-aminomutase: hemL (AAHF05_03910).
(4) 5-Aminolevulinate => Porphobilinogen. 2 5-Aminolevulinate <=> Porphobilinogen + 2 H2O (R00036, EC 4.2.1.24). Catalysed by porphobilinogen synthase: hemB (AAHF05_04500).
(5) Porphobilinogen => Hydroxymethylbilane. 4 Porphobilinogen + H2O <=> Hydroxymethylbilane + 4 Ammonia (R00084, EC 2.5.1.61). Catalysed by hydroxymethylbilane synthase: hemC (AAHF05_21520).
(6) Hydroxymethylbilane => Uroporphyrinogen III. Hydroxymethylbilane <=> Uroporphyrinogen III + H2O (R03165, EC 4.2.1.75). Catalysed by uroporphyrinogen-III synthase: hemD (AAHF05_21525).
(7) Uroporphyrinogen III => Coproporphyrinogen III. Uroporphyrinogen III <=> Coproporphyrinogen III + 4 CO2 (R03197, EC 4.1.1.37). Catalysed by uroporphyrinogen decarboxylase: hemE (AAHF05_01160).
(8) Coproporphyrinogen III => Protoporphyrinogen IX. Coproporphyrinogen III + Oxygen <=> Protoporphyrinogen IX + 2 CO2 + 2 H2O (R03220, EC 1.3.3.3). Catalysed by coproporphyrinogen III oxidase: hemF (AAHF05_16265). Alternatively: Coproporphyrinogen III + 2 S-Adenosyl-L-methionine <=> Protoporphyrinogen IX + 2 CO2 + 2 L-Methionine + 2 5'-Deoxyadenosine (R06895, EC 1.3.98.3). Catalysed by oxygen-independent coproporphyrinogen III oxidase: hemN (AAHF05_22170).
(9) Protoporphyrinogen IX => Protoporphyrin. Protoporphyrinogen IX + 3 Quinone <=> Protoporphyrin + 3 Hydroquinone (R09489, EC 1.3.5.3). Catalysed by menaquinone-dependent protoporphyrinogen oxidase: hemG (AAHF05_21320).
(10) Protoporphyrin => Heme. Protoporphyrin + Fe2+ <=> Heme + 2 H+ (R00310, EC 4.98.1.1). Catalysed by protoporphyrin/coproporphyrin ferrochelatase: hemH (AAHF05_05085).

## Cobalamin biosynthesis, cobyrinate a,c-diamide => cobalamin (module M00122, complete in this genome)
(1) Cob(II)yrinate a,c diamide => Adenosyl cobyrinate a,c diamide. 2 ATP + 2 Cob(II)yrinate a,c diamide + [Reduced NADPH---hemoprotein reductase] <=> 2 Triphosphate + 2 Adenosyl cobyrinate a,c diamide + [Oxidized NADPH---hemoprotein reductase] (R12184, EC 2.5.1.17). Catalysed by cob(I)alamin adenosyltransferase: cobO (AAHF05_07620), cobO (AAHF05_12180).
(2) Adenosyl cobyrinate a,c diamide => Adenosyl cobyrinate hexaamide. Adenosyl cobyrinate a,c diamide + 4 L-Glutamine + 4 ATP + 4 H2O <=> Adenosyl cobyrinate hexaamide + 4 L-Glutamate + 4 Orthophosphate + 4 ADP (R05225, EC 6.3.5.10). Catalysed by adenosylcobyric acid synthase: AAHF05_07775.
(3) Adenosyl cobyrinate hexaamide => Adenosyl cobinamide. ATP + Adenosyl cobyrinate hexaamide + (R)-1-Aminopropan-2-ol <=> ADP + Orthophosphate + Adenosyl cobinamide (R07302, EC 6.3.1.10). Catalysed by adenosylcobinamide-phosphate synthase: cbiB (AAHF05_07700).
(4) Adenosyl cobinamide => Adenosyl cobinamide phosphate. Adenosyl cobinamide + ATP <=> Adenosyl cobinamide phosphate + ADP (R05221, EC 2.7.1.156). Catalysed by adenosylcobinamide kinase / adenosylcobinamide-phosphate guanylyltransferase: cobU (AAHF05_07780). Alternatively: Adenosyl cobinamide + GTP <=> Adenosyl cobinamide phosphate + GDP (R06558, EC 2.7.1.156). Catalysed by adenosylcobinamide kinase / adenosylcobinamide-phosphate guanylyltransferase: cobU.
- Alternative to steps 3-4: Adenosyl cobyrinate hexaamide => Adenosyl cobinamide phosphate. Adenosyl cobyrinate hexaamide + D-1-Aminopropan-2-ol O-phosphate + ATP <=> Adenosyl cobinamide phosphate + ADP + Orthophosphate (R06529, EC 6.3.1.10). Catalysed by adenosylcobinamide-phosphate synthase: cbiB.
(5) Adenosyl cobinamide phosphate => Adenosine-GDP-cobinamide. Adenosyl cobinamide phosphate + GTP <=> Adenosine-GDP-cobinamide + Diphosphate (R05222, EC 2.7.7.62). Catalysed by adenosylcobinamide kinase / adenosylcobinamide-phosphate guanylyltransferase: cobU.
(6) New starting compound: Dimethylbenzimidazole => N1-(5-Phospho-alpha-D-ribosyl)-5,6-dimethylbenzimidazole. Nicotinate D-ribonucleotide + Dimethylbenzimidazole <=> Nicotinate + N1-(5-Phospho-alpha-D-ribosyl)-5,6-dimethylbenzimidazole + H+ (R04148, EC 2.4.2.21). Catalysed by nicotinate-nucleotide--dimethylbenzimidazole phosphoribosyltransferase: cobT (AAHF05_07795).
(7) N1-(5-Phospho-alpha-D-ribosyl)-5,6-dimethylbenzimidazole => alpha-Ribazole. N1-(5-Phospho-alpha-D-ribosyl)-5,6-dimethylbenzimidazole + H2O <=> alpha-Ribazole + Orthophosphate (R04594, EC 3.1.3.73). Catalysed by alpha-ribazole phosphatase: cobC (AAHF05_07790).
(8) Adenosine-GDP-cobinamide + alpha-Ribazole => Cobamide coenzyme. Cobamide coenzyme + GMP <=> Adenosine-GDP-cobinamide + alpha-Ribazole (R05223, EC 2.7.8.26). Catalysed by adenosylcobinamide-GDP ribazoletransferase: cobS (AAHF05_07785).

## Pimeloyl-ACP biosynthesis, BioC-BioH pathway, malonyl-ACP => pimeloyl-ACP (module M00572, complete in this genome)
(1) Malonyl-[acyl-carrier protein] => Malonyl-[acp] methyl ester. S-Adenosyl-L-methionine + Malonyl-[acyl-carrier protein] <=> S-Adenosyl-L-homocysteine + Malonyl-[acp] methyl ester (R09543, EC 2.1.1.197). Catalysed by malonyl-CoA O-methyltransferase: bioC (AAHF05_06435).
(2) Malonyl-[acp] methyl ester => 3-Ketoglutaryl-[acp] methyl ester. Malonyl-[acp] methyl ester + Malonyl-[acyl-carrier protein] <=> 3-Ketoglutaryl-[acp] methyl ester + CO2 + Acyl-carrier protein (R10115, EC 2.3.1.179, 2.3.1.41). Catalysed by 3-oxoacyl-[acyl-carrier-protein] synthase I: fabB (AAHF05_15530); 3-oxoacyl-[acyl-carrier-protein] synthase II: fabF (AAHF05_08630).
(3) 3-Ketoglutaryl-[acp] methyl ester => 3-Hydroxyglutaryl-[acp] methyl ester. 3-Ketoglutaryl-[acp] methyl ester + NADPH + H+ <=> 3-Hydroxyglutaryl-[acp] methyl ester + NADP+ (R10116, EC 1.1.1.100). Catalysed by 3-oxoacyl-[acyl-carrier protein] reductase: AAHF05_05665, fabG (AAHF05_08620), AAHF05_13625, AAHF05_13630.
(4) 3-Hydroxyglutaryl-[acp] methyl ester => Enoylglutaryl-[acp] methyl ester. 3-Hydroxyglutaryl-[acp] methyl ester <=> Enoylglutaryl-[acp] methyl ester + H2O (R10117, EC 4.2.1.59). Catalysed by 3-hydroxyacyl-[acyl-carrier-protein] dehydratase: fabZ (AAHF05_04030).
(5) Enoylglutaryl-[acp] methyl ester => Glutaryl-[acp] methyl ester. Enoylglutaryl-[acp] methyl ester + NADPH + H+ <=> Glutaryl-[acp] methyl ester + NADP+ (R10118, EC 1.3.1.10). Catalysed by enoyl-[acyl-carrier protein] reductase I: fabI (AAHF05_12065).
(6) Glutaryl-[acp] methyl ester => 3-Ketopimeloyl-[acp] methyl ester. Glutaryl-[acp] methyl ester + Malonyl-[acyl-carrier protein] <=> 3-Ketopimeloyl-[acp] methyl ester + CO2 + Acyl-carrier protein (R10119, EC 2.3.1.179, 2.3.1.41). Catalysed by 3-oxoacyl-[acyl-carrier-protein] synthase I: fabB; 3-oxoacyl-[acyl-carrier-protein] synthase II: fabF.
(7) 3-Ketopimeloyl-[acp] methyl ester => 3-Hydroxypimeloyl-[acp] methyl ester. 3-Ketopimeloyl-[acp] methyl ester + NADPH + H+ <=> 3-Hydroxypimeloyl-[acp] methyl ester + NADP+ (R10120, EC 1.1.1.100). Catalysed by 3-oxoacyl-[acyl-carrier protein] reductase: AAHF05_05665, fabG, AAHF05_13625, AAHF05_13630.
(8) 3-Hydroxypimeloyl-[acp] methyl ester => Enoylpimeloyl-[acp] methyl ester. 3-Hydroxypimeloyl-[acp] methyl ester <=> Enoylpimeloyl-[acp] methyl ester + H2O (R10121, EC 4.2.1.59). Catalysed by 3-hydroxyacyl-[acyl-carrier-protein] dehydratase: fabZ.
(9) Enoylpimeloyl-[acp] methyl ester => Pimeloyl-[acyl-carrier protein] methyl ester. Enoylpimeloyl-[acp] methyl ester + NADPH + H+ <=> Pimeloyl-[acyl-carrier protein] methyl ester + NADP+ (R10122, EC 1.3.1.10). Catalysed by enoyl-[acyl-carrier protein] reductase I: fabI.
(10) Pimeloyl-[acyl-carrier protein] methyl ester => Pimeloyl-[acyl-carrier protein]. Pimeloyl-[acyl-carrier protein] methyl ester + H2O <=> Pimeloyl-[acyl-carrier protein] + Methanol (R09725, EC 3.1.1.85). Catalysed by pimeloyl-[acyl-carrier protein] methyl ester esterase: bioH (AAHF05_20920).

## Riboflavin biosynthesis, plants and bacteria, GTP => riboflavin/FMN/FAD (module M00125, complete in this genome)
(1) GTP => 2,5-Diamino-6-(5-phospho-D-ribosylamino)pyrimidin-4(3H)-one. GTP + 4 H2O <=> Formate + 2,5-Diamino-6-(5-phospho-D-ribosylamino)pyrimidin-4(3H)-one + 2 Orthophosphate (R00425, EC 3.5.4.25). Catalysed by GTP cyclohydrolase II: ribA (AAHF05_12130).
(2) 2,5-Diamino-6-(5-phospho-D-ribosylamino)pyrimidin-4(3H)-one => 5-Amino-6-(5'-phosphoribosylamino)uracil. 2,5-Diamino-6-(5-phospho-D-ribosylamino)pyrimidin-4(3H)-one + H2O <=> 5-Amino-6-(5'-phosphoribosylamino)uracil + Ammonia (R03459, EC 3.5.4.26). Catalysed by diaminohydroxyphosphoribosylaminopyrimidine deaminase / 5-amino-6-(5-phosphoribosylamino)uracil reductase: ribD (AAHF05_04725).
(3) 5-Amino-6-(5'-phosphoribosylamino)uracil => 5-Amino-6-(5'-phospho-D-ribitylamino)uracil. 5-Amino-6-(5'-phospho-D-ribitylamino)uracil + NADP+ <=> 5-Amino-6-(5'-phosphoribosylamino)uracil + NADPH + H+ (R03458, EC 1.1.1.193). Catalysed by diaminohydroxyphosphoribosylaminopyrimidine deaminase / 5-amino-6-(5-phosphoribosylamino)uracil reductase: ribD.
(4) 5-Amino-6-(5'-phospho-D-ribitylamino)uracil => 5-Amino-6-(1-D-ribitylamino)uracil. 5-Amino-6-(5'-phospho-D-ribitylamino)uracil + H2O <=> 5-Amino-6-(1-D-ribitylamino)uracil + Orthophosphate (R07280, EC 3.1.3.104). Catalysed by FMN hydrolase / 5-amino-6-(5-phospho-D-ribitylamino)uracil phosphatase: AAHF05_06805; FMN hydrolase / 5-amino-6-(5-phospho-D-ribitylamino)uracil phosphatase: yigB (AAHF05_21485).
(5) New starting compound: D-Ribulose 5-phosphate => L-3,4-Dihydroxybutan-2-one 4-phosphate. D-Ribulose 5-phosphate <=> L-3,4-Dihydroxybutan-2-one 4-phosphate + Formate (R07281, EC 4.1.99.12). Catalysed by 3,4-dihydroxy 2-butanone 4-phosphate synthase: ribB (AAHF05_19265).
(6) 5-Amino-6-(1-D-ribitylamino)uracil + L-3,4-Dihydroxybutan-2-one 4-phosphate => 6,7-Dimethyl-8-(D-ribityl)lumazine. 5-Amino-6-(1-D-ribitylamino)uracil + L-3,4-Dihydroxybutan-2-one 4-phosphate <=> 6,7-Dimethyl-8-(D-ribityl)lumazine + 2 H2O + Orthophosphate (R04457, EC 2.5.1.78). Catalysed by 6,7-dimethyl-8-ribityllumazine synthase: ribE (AAHF05_04730).
(7) 6,7-Dimethyl-8-(D-ribityl)lumazine => Riboflavin. 2 6,7-Dimethyl-8-(D-ribityl)lumazine <=> Riboflavin + 5-Amino-6-(1-D-ribitylamino)uracil (R00066, EC 2.5.1.9). Catalysed by riboflavin synthase: AAHF05_09545.
(8) Riboflavin => FMN. ATP + Riboflavin <=> ADP + FMN (R00549, EC 2.7.1.26). Catalysed by riboflavin kinase / FMN adenylyltransferase: ribF (AAHF05_03275).
(9) FMN => FAD. ATP + FMN <=> Diphosphate + FAD (R00161, EC 2.7.7.2). Catalysed by riboflavin kinase / FMN adenylyltransferase: ribF.

## Menaquinone biosynthesis, chorismate (+ polyprenyl-PP) => menaquinol (module M00116, complete in this genome)
(1) Chorismate <=> Isochorismate (R01717, EC 5.4.4.2). Catalysed by menaquinone-specific isochorismate synthase: menF (AAHF05_15230).
(2) Isochorismate => 2-Succinyl-5-enolpyruvyl-6-hydroxy-3-cyclohexene-1-carboxylate. Isochorismate + 2-Oxoglutarate <=> 2-Succinyl-5-enolpyruvyl-6-hydroxy-3-cyclohexene-1-carboxylate + CO2 (R08165, EC 2.2.1.9). Catalysed by 2-succinyl-5-enolpyruvyl-6-hydroxy-3-cyclohexene-1-carboxylate synthase: menD (AAHF05_15225).
(3) 2-Succinyl-5-enolpyruvyl-6-hydroxy-3-cyclohexene-1-carboxylate => (1R,6R)-6-Hydroxy-2-succinylcyclohexa-2,4-diene-1-carboxylate. 2-Succinyl-5-enolpyruvyl-6-hydroxy-3-cyclohexene-1-carboxylate <=> (1R,6R)-6-Hydroxy-2-succinylcyclohexa-2,4-diene-1-carboxylate + Pyruvate (R08166, EC 4.2.99.20). Catalysed by 2-succinyl-6-hydroxy-2,4-cyclohexadiene-1-carboxylate synthase: menH (AAHF05_15220).
(4) (1R,6R)-6-Hydroxy-2-succinylcyclohexa-2,4-diene-1-carboxylate => 2-Succinylbenzoate. 2-Succinylbenzoate + H2O <=> (1R,6R)-6-Hydroxy-2-succinylcyclohexa-2,4-diene-1-carboxylate (R04031, EC 4.2.1.113). Catalysed by o-succinylbenzoate synthase: menC (AAHF05_15210).
(5) 2-Succinylbenzoate => 2-Succinylbenzoyl-CoA. ATP + 2-Succinylbenzoate + CoA <=> AMP + Diphosphate + 2-Succinylbenzoyl-CoA (R04030, EC 6.2.1.26). Catalysed by o-succinylbenzoate---CoA ligase: menE (AAHF05_15205).
(6) 2-Succinylbenzoyl-CoA => 1,4-Dihydroxy-2-naphthoyl-CoA. 2-Succinylbenzoyl-CoA <=> 1,4-Dihydroxy-2-naphthoyl-CoA + H2O (R07263, EC 4.1.3.36). Catalysed by naphthoate synthase: menB (AAHF05_15215).
(7) 1,4-Dihydroxy-2-naphthoyl-CoA => 1,4-Dihydroxy-2-naphthoate. 1,4-Dihydroxy-2-naphthoyl-CoA + H2O <=> 1,4-Dihydroxy-2-naphthoate + CoA (R07262, EC 3.1.2.28). Catalysed by 1,4-dihydroxy-2-naphthoyl-CoA hydrolase: menI (AAHF05_09370).
(8) 1,4-Dihydroxy-2-naphthoate + all-trans-Polyprenyl diphosphate => Demethylmenaquinol. all-trans-Polyprenyl diphosphate + 1,4-Dihydroxy-2-naphthoate <=> Demethylmenaquinol + Diphosphate + CO2 (R10757, EC 2.5.1.74). Catalysed by 1,4-dihydroxy-2-naphthoate polyprenyltransferase: menA (AAHF05_21910).
(9) Demethylmenaquinol => Menaquinol. Demethylmenaquinol + S-Adenosyl-L-methionine <=> Menaquinol + S-Adenosyl-L-homocysteine (R09736, EC 2.1.1.163). Catalysed by demethylmenaquinone methyltransferase / 2-methoxy-6-polyprenyl-1,4-benzoquinol methylase: ubiE (AAHF05_21395).

## Ubiquinone biosynthesis, prokaryotes, chorismate (+ polyprenyl-PP) => ubiquinol (module M00117, complete in this genome)
(1) Chorismate <=> 4-Hydroxybenzoate. 4-Hydroxybenzoate + Pyruvate <=> Chorismate (R01302, EC 4.1.3.40). Catalysed by chorismate lyase: ubiC (AAHF05_01335).
(2) 4-Hydroxybenzoate + all-trans-Polyprenyl diphosphate => 4-Hydroxy-3-polyprenylbenzoate. all-trans-Polyprenyl diphosphate + 4-Hydroxybenzoate <=> 4-Hydroxy-3-polyprenylbenzoate + Diphosphate (R05000, EC 2.5.1.39). Catalysed by 4-hydroxybenzoate polyprenyltransferase: ubiA (AAHF05_01340).
(3) 4-Hydroxy-3-polyprenylbenzoate => 2-Polyprenylphenol. 2-Polyprenylphenol + CO2 <=> 4-Hydroxy-3-polyprenylbenzoate (R04985, EC 4.1.1.98). Catalysed by 4-hydroxy-3-polyprenylbenzoate decarboxylase: ubiD (AAHF05_21355); flavin prenyltransferase: AAHF05_15470, AAHF05_17915.
(4) 2-Polyprenylphenol => 2-Polyprenyl-6-hydroxyphenol. 2-Polyprenylphenol + NADPH + H+ + Oxygen <=> 2-Polyprenyl-6-hydroxyphenol + NADP+ + H2O (R08768, EC 1.14.13.240). Catalysed by 2-polyprenylphenol 6-hydroxylase: ubiI (AAHF05_18520).
(5) 2-Polyprenyl-6-hydroxyphenol => 2-Polyprenyl-6-methoxyphenol. 2-Polyprenyl-6-hydroxyphenol + S-Adenosyl-L-methionine <=> 2-Polyprenyl-6-methoxyphenol + S-Adenosyl-L-homocysteine (R08769, EC 2.1.1.222). Catalysed by 2-polyprenyl-6-hydroxyphenyl methylase / 3-demethylubiquinone-9 3-methyltransferase: ubiG (AAHF05_15150).
(6) 2-Polyprenyl-6-methoxyphenol => 2-Methoxy-6-all-trans-polyprenyl-1,4-benzoquinol. 2-Polyprenyl-6-methoxyphenol + Oxygen <=> 2-Methoxy-6-all-trans-polyprenyl-1,4-benzoquinol + H2O (R12658, EC 1.14.13.-). Catalysed by 2-octaprenyl-6-methoxyphenol hydroxylase: ubiH (AAHF05_18525).
(7) 2-Methoxy-6-all-trans-polyprenyl-1,4-benzoquinol => 5-Methoxy-2-methyl-3-(all-trans-polyprenyl)benzene-1,4-diol. S-Adenosyl-L-methionine + 2-Methoxy-6-all-trans-polyprenyl-1,4-benzoquinol <=> S-Adenosyl-L-homocysteine + 5-Methoxy-2-methyl-3-(all-trans-polyprenyl)benzene-1,4-diol (R09737, EC 2.1.1.201). Catalysed by demethylmenaquinone methyltransferase / 2-methoxy-6-polyprenyl-1,4-benzoquinol methylase: ubiE.
(8) 5-Methoxy-2-methyl-3-(all-trans-polyprenyl)benzene-1,4-diol => 3-Demethylubiquinol. 5-Methoxy-2-methyl-3-(all-trans-polyprenyl)benzene-1,4-diol + Reduced acceptor + Oxygen <=> 3-Demethylubiquinol + Acceptor + H2O (R12067, EC 1.14.99.60). Catalysed by 3-demethoxyubiquinol 3-hydroxylase: ubiF (AAHF05_05935).
(9) 3-Demethylubiquinol => Ubiquinol. S-Adenosyl-L-methionine + 3-Demethylubiquinol <=> S-Adenosyl-L-homocysteine + Ubiquinol (R12657, EC 2.1.1.64). Catalysed by 2-polyprenyl-6-hydroxyphenyl methylase / 3-demethylubiquinone-9 3-methyltransferase: ubiG.

## Tetrahydrofolate biosynthesis, GTP => THF (module M00126, complete in this genome)
(1) GTP => Formamidopyrimidine nucleoside triphosphate. GTP + H2O <=> Formamidopyrimidine nucleoside triphosphate (R00428, EC 3.5.4.16). Catalysed by GTP cyclohydrolase IA: folE (AAHF05_14915).
(2) Formamidopyrimidine nucleoside triphosphate => 2,5-Diaminopyrimidine nucleoside triphosphate. Formamidopyrimidine nucleoside triphosphate + H2O <=> 2,5-Diaminopyrimidine nucleoside triphosphate + Formate (R05046, EC 3.5.4.16). Catalysed by GTP cyclohydrolase IA: folE.
(3) 2,5-Diaminopyrimidine nucleoside triphosphate <=> 2,5-Diamino-6-(5'-triphosphoryl-3',4'-trihydroxy-2'-oxopentyl)-amino-4-oxopyrimidine (R05048, EC 3.5.4.16). Catalysed by GTP cyclohydrolase IA: folE.
(4) 2,5-Diamino-6-(5'-triphosphoryl-3',4'-trihydroxy-2'-oxopentyl)-amino-4-oxopyrimidine => 7,8-Dihydroneopterin 3'-triphosphate. 7,8-Dihydroneopterin 3'-triphosphate + H2O <=> 2,5-Diamino-6-(5'-triphosphoryl-3',4'-trihydroxy-2'-oxopentyl)-amino-4-oxopyrimidine (R04639, EC 3.5.4.16). Catalysed by GTP cyclohydrolase IA: folE.
(5) 7,8-Dihydroneopterin 3'-triphosphate => Dihydroneopterin phosphate. 7,8-Dihydroneopterin 3'-triphosphate + H2O <=> Dihydroneopterin phosphate + Diphosphate (R04638, EC 3.6.1.67). Catalysed by dihydroneopterin triphosphate diphosphatase: nudB (AAHF05_13220).
(6) Dihydroneopterin phosphate => 7,8-Dihydroneopterin. Reaction R04621.
- Alternative to steps 5-6: 7,8-Dihydroneopterin 3'-triphosphate => 7,8-Dihydroneopterin. 7,8-Dihydroneopterin 3'-triphosphate + 3 H2O <=> 7,8-Dihydroneopterin + 3 Orthophosphate (R04620, EC 3.1.3.1). Catalysed by alkaline phosphatase: phoA (AAHF05_04560).
(7) 7,8-Dihydroneopterin => 6-(Hydroxymethyl)-7,8-dihydropterin. 7,8-Dihydroneopterin <=> Glycolaldehyde + 6-(Hydroxymethyl)-7,8-dihydropterin (R03504, EC 4.1.2.25). Catalysed by 7,8-dihydroneopterin aldolase/epimerase/oxygenase: folB (AAHF05_19305).
(8) 6-(Hydroxymethyl)-7,8-dihydropterin => 6-Hydroxymethyl-7,8-dihydropterin diphosphate. ATP + 6-(Hydroxymethyl)-7,8-dihydropterin <=> AMP + 6-Hydroxymethyl-7,8-dihydropterin diphosphate (R03503, EC 2.7.6.3). Catalysed by 2-amino-4-hydroxy-6-hydroxymethyldihydropteridine diphosphokinase: folK (AAHF05_03850).
(9) From the product of step 7: 6-(Hydroxymethyl)-7,8-dihydropterin => Dihydropteroate. 6-(Hydroxymethyl)-7,8-dihydropterin + 4-Aminobenzoate <=> Dihydropteroate + H2O (R03066, EC 2.5.1.15). Catalysed by dihydropteroate synthase: folP (AAHF05_19895).
(10) From the product of step 8: 6-Hydroxymethyl-7,8-dihydropterin diphosphate => Dihydropteroate. 6-Hydroxymethyl-7,8-dihydropterin diphosphate + 4-Aminobenzoate <=> Diphosphate + Dihydropteroate (R03067, EC 2.5.1.15). Catalysed by dihydropteroate synthase: folP.
(11) Dihydropteroate => Dihydrofolate. ATP + Dihydropteroate + L-Glutamate <=> ADP + Orthophosphate + Dihydrofolate (R02237, EC 6.3.2.12, 6.3.2.17). Catalysed by dihydrofolate synthase / folylpolyglutamate synthase: folC (AAHF05_15490).
(12) Dihydrofolate <=> Tetrahydrofolate. Tetrahydrofolate + NAD+ <=> Dihydrofolate + NADH + H+ (R00936, EC 1.5.1.3). Catalysed by dihydrofolate reductase: folA (AAHF05_03370). Alternatively: Tetrahydrofolate + NADP+ <=> Dihydrofolate + NADPH + H+ (R00939, EC 1.5.1.3). Catalysed by dihydrofolate reductase: folA.

## Thiamine biosynthesis, prokaryotes, AIR (+ DXP/tyrosine) => TMP/TPP (module M00127, complete in this genome)
(1) Sulfur-carrier protein => Adenylyl-[sulfur-carrier protein]. Sulfur-carrier protein + ATP <=> Adenylyl-[sulfur-carrier protein] + Diphosphate (R07459, EC 2.7.7.73). Catalysed by sulfur carrier protein ThiS adenylyltransferase: AAHF05_01135, AAHF05_17825.
(2) Adenylyl-[sulfur-carrier protein] => Thiocarboxy-[sulfur-carrier protein]. [Enzyme]-S-sulfanylcysteine + Adenylyl-[sulfur-carrier protein] + Reduced acceptor <=> AMP + Thiocarboxy-[sulfur-carrier protein] + [Enzyme]-cysteine + Acceptor (R07461, EC 2.8.1.4). Catalysed by tRNA uracil 4-sulfurtransferase: thiI (AAHF05_04765).
(3) New starting compound: L-Tyrosine => Iminoglycine. L-Tyrosine + S-Adenosyl-L-methionine + Reduced acceptor <=> Iminoglycine + 4-Cresol + 5'-Deoxyadenosine + L-Methionine + Acceptor (R10246, EC 4.1.99.19). Catalysed by 2-iminoacetate synthase: thiH (AAHF05_01120).
(4) 1-Deoxy-D-xylulose 5-phosphate + Iminoglycine + Thiocarboxy-[sulfur-carrier protein] => 2-[(2R,5Z)-2-Carboxy-4-methylthiazol-5(2H)-ylidene]ethyl phosphate. 1-Deoxy-D-xylulose 5-phosphate + Iminoglycine + Thiocarboxy-[sulfur-carrier protein] <=> 2-[(2R,5Z)-2-Carboxy-4-methylthiazol-5(2H)-ylidene]ethyl phosphate + Sulfur-carrier protein + 2 H2O (R10247, EC 2.8.1.10). Catalysed by thiazole synthase: thiG (AAHF05_01125).
(5) 2-[(2R,5Z)-2-Carboxy-4-methylthiazol-5(2H)-ylidene]ethyl phosphate => 2-(2-Carboxy-4-methylthiazol-5-yl)ethyl phosphate. Reaction R09977.
(6) New starting compound: Aminoimidazole ribotide => 4-Amino-2-methyl-5-(phosphooxymethyl)pyrimidine. Aminoimidazole ribotide + S-Adenosyl-L-methionine <=> 4-Amino-2-methyl-5-(phosphooxymethyl)pyrimidine + 5'-Deoxyadenosine + L-Methionine + Formate + CO (R03472, EC 4.1.99.17). Catalysed by phosphomethylpyrimidine synthase: thiC (AAHF05_01145).
(7) 4-Amino-2-methyl-5-(phosphooxymethyl)pyrimidine => 4-Amino-5-hydroxymethyl-2-methylpyrimidine diphosphate. ATP + 4-Amino-2-methyl-5-(phosphooxymethyl)pyrimidine <=> ADP + 4-Amino-5-hydroxymethyl-2-methylpyrimidine diphosphate (R04509, EC 2.7.4.7). Catalysed by hydroxymethylpyrimidine/phosphomethylpyrimidine kinase: thiD (AAHF05_14655).
(8) 4-Amino-5-hydroxymethyl-2-methylpyrimidine diphosphate + 2-(2-Carboxy-4-methylthiazol-5-yl)ethyl phosphate => Thiamin monophosphate. 4-Amino-5-hydroxymethyl-2-methylpyrimidine diphosphate + 2-(2-Carboxy-4-methylthiazol-5-yl)ethyl phosphate <=> Thiamin monophosphate + Diphosphate + CO2 (R10712, EC 2.5.1.3). Catalysed by thiamine-phosphate pyrophosphorylase: thiE (AAHF05_01140).
(9) Thiamin monophosphate => Thiamin diphosphate. ATP + Thiamin monophosphate <=> ADP + Thiamin diphosphate (R00617, EC 2.7.4.16). Catalysed by thiamine-monophosphate kinase: thiL (AAHF05_04740).

## Siroheme biosynthesis, glutamyl-tRNA => siroheme (module M00846, complete in this genome)
(1) L-Glutamyl-tRNA(Glu) => (S)-4-Amino-5-oxopentanoate. Reaction R04109 (hemA), as in step 2 of module M00121.
(2) (S)-4-Amino-5-oxopentanoate => 5-Aminolevulinate. Reaction R02272 (hemL), as in step 3 of module M00121.
(3) 5-Aminolevulinate => Porphobilinogen. Reaction R00036 (hemB), as in step 4 of module M00121.
(4) Porphobilinogen => Hydroxymethylbilane. Reaction R00084 (hemC), as in step 5 of module M00121.
(5) Hydroxymethylbilane => Uroporphyrinogen III. Reaction R03165 (hemD), as in step 6 of module M00121.
(6) Uroporphyrinogen III => Precorrin 2. 2 S-Adenosyl-L-methionine + Uroporphyrinogen III <=> 2 S-Adenosyl-L-homocysteine + Precorrin 2 (R03194, EC 2.1.1.107). Catalysed by uroporphyrin-III C-methyltransferase / precorrin-2 dehydrogenase / sirohydrochlorin ferrochelatase: cysG (AAHF05_18000), cysG (AAHF05_20775); uroporphyrin-III C-methyltransferase: cobA (AAHF05_07675); uroporphyrin-III C-methyltransferase: hemX (AAHF05_21530).
(7) Precorrin 2 => Sirohydrochlorin. Precorrin 2 + NAD+ <=> Sirohydrochlorin + NADH + H+ (R03947, EC 1.3.1.76). Catalysed by uroporphyrin-III C-methyltransferase / precorrin-2 dehydrogenase / sirohydrochlorin ferrochelatase: cysG.
(8) Sirohydrochlorin => Siroheme. Siroheme + 2 H+ <=> Fe2+ + Sirohydrochlorin (R02864, EC 4.99.1.4). Catalysed by uroporphyrin-III C-methyltransferase / precorrin-2 dehydrogenase / sirohydrochlorin ferrochelatase: cysG.

## Pyridoxal phosphate biosynthesis, erythrose-4P => pyridoxal-P (module M00124, complete in this genome)
(1) D-Erythrose 4-phosphate <=> 4-Phospho-D-erythronate. D-Erythrose 4-phosphate + NAD+ + H2O <=> 4-Phospho-D-erythronate + NADH + H+ (R01825, EC 1.2.1.72). Catalysed by D-erythrose 4-phosphate dehydrogenase: epd (AAHF05_18595).
(2) 4-Phospho-D-erythronate <=> 2-Oxo-3-hydroxy-4-phosphobutanoate. 4-Phospho-D-erythronate + NAD+ <=> 2-Oxo-3-hydroxy-4-phosphobutanoate + NADH + H+ (R04210, EC 1.1.1.290). Catalysed by erythronate-4-phosphate dehydrogenase: pdxB (AAHF05_15515).
(3) 2-Oxo-3-hydroxy-4-phosphobutanoate <=> O-Phospho-4-hydroxy-L-threonine. O-Phospho-4-hydroxy-L-threonine + 2-Oxoglutarate <=> 2-Oxo-3-hydroxy-4-phosphobutanoate + L-Glutamate (R05085, EC 2.6.1.52). Catalysed by phosphoserine aminotransferase: serC (AAHF05_07265).
(4) O-Phospho-4-hydroxy-L-threonine => 2-Amino-3-oxo-4-phosphonooxybutyrate. O-Phospho-4-hydroxy-L-threonine + NAD+ <=> 2-Amino-3-oxo-4-phosphonooxybutyrate + NADH + H+ (R05681, EC 1.1.1.262). Catalysed by 4-hydroxythreonine-4-phosphate dehydrogenase: pdxA (AAHF05_03390).
(5) 2-Amino-3-oxo-4-phosphonooxybutyrate => 3-Amino-2-oxopropyl phosphate. 2-Amino-3-oxo-4-phosphonooxybutyrate <=> 3-Amino-2-oxopropyl phosphate + CO2 (R07406, EC 1.1.1.262). Catalysed by 4-hydroxythreonine-4-phosphate dehydrogenase: pdxA.
(6) 3-Amino-2-oxopropyl phosphate => Pyridoxine phosphate. 3-Amino-2-oxopropyl phosphate + 1-Deoxy-D-xylulose 5-phosphate <=> Pyridoxine phosphate + Orthophosphate + 2 H2O (R05838, EC 2.6.99.2). Catalysed by pyridoxine 5-phosphate synthase: pdxJ (AAHF05_16905).
(7) Pyridoxine phosphate => Pyridoxal phosphate. Pyridoxine phosphate + Oxygen <=> Hydrogen peroxide + Pyridoxal phosphate (R00278, EC 1.4.3.5). Catalysed by pyridoxamine 5'-phosphate oxidase: pdxH (AAHF05_09675).

## De novo pyrimidine biosynthesis, glutamine (+ PRPP) => UMP (module M00051, complete in this genome)
(1) L-Glutamine => Carbamoyl phosphate. 2 ATP + L-Glutamine + HCO3- + H2O <=> 2 ADP + Orthophosphate + L-Glutamate + Carbamoyl phosphate (R00575, EC 6.3.5.5). Catalysed by carbamoyl-phosphate synthase large subunit: carB (AAHF05_03350); carbamoyl-phosphate synthase small subunit: carA (AAHF05_03345).
(2) Carbamoyl phosphate => N-Carbamoyl-L-aspartate. Carbamoyl phosphate + L-Aspartate <=> Orthophosphate + N-Carbamoyl-L-aspartate (R01397, EC 2.1.3.2). Catalysed by aspartate carbamoyltransferase catalytic subunit: pyrB (AAHF05_02445); aspartate carbamoyltransferase regulatory subunit: pyrI (AAHF05_02440).
(3) N-Carbamoyl-L-aspartate => (S)-Dihydroorotate. (S)-Dihydroorotate + H2O <=> N-Carbamoyl-L-aspartate (R01993, EC 3.5.2.3). Catalysed by dihydroorotase: AAHF05_02365, pyrC (AAHF05_08465).
